Phenylpropanoid biosynthesis in Bacillus cereus 03BB108
Subsystem of AGORA2 Bacillus cereus 03BB108, a genome-scale metabolic model of Bacillus cereus 03BB108, version 2.01. It holds 4 reactions and 2 genes.

reaction | equation | compartment | EC | gene rule | PMID
CALDHOR: Coniferyl aldehyde:NADP oxidoreductase | Coniferaldehyde + H2O + NADP+ ⇌ Ferulate + 2 H+ + NADPH | cytosol | - | AK40_RS19270 or WP_000547860.1 | -
CALDOR: Coniferyl aldehyde:NAD oxidoreductase | Coniferaldehyde + H2O + NAD+ ⇌ Ferulate + 2 H+ + NADH | cytosol | - | WP_000547860.1 or AK40_RS19270 | -
SALDOR: sinapoyl aldehyde:NADP oxidoreductase | H2O + NADP+ + Sinapaldehyde ⇌ 2 H+ + NADPH + Sinapate | cytosol | - | WP_000547860.1 or AK40_RS19270 | -
SPLALDOR: sinapoyl aldehyde:NAD oxidoreductase | H2O + NAD+ + Sinapaldehyde ⇌ 2 H+ + NADH + Sinapate | cytosol | - | WP_000547860.1 or AK40_RS19270 | -

Genes: AK40_RS19270, WP_000547860.1